Cardiolipin Biosynthesis CL(i-16:0/i-16:0/i-18:0/23:0) (PW546587)

Organism: Mus musculus
Category: Metabolic
Propagated by homology from PW467652

Description:
Cardiolipin (CL) is an important component of the inner mitochondrial membrane where it constitutes about 20% of the total lipid composition. It is essential for the optimal function of numerous enzymes that are involved in mitochondrial energy metabolism (Wikipedia). Cardiolipin biosynthesis occurs mainly in the mitochondria, but there also exists an alternative synthesis route for CDP-diacylglycerol that takes place in the endoplasmic reticulum. This second route may supplement this pathway. All membrane-localized enzymes are coloured dark green in the image. First, dihydroxyacetone phosphate (or glycerone phosphate) from glycolysis is used by the cytosolic enzyme glycerol-3-phosphate dehydrogenase [NAD(+)] to synthesize sn-glycerol 3-phosphate. Second, the mitochondrial outer membrane enzyme glycerol-3-phosphate acyltransferase esterifies an acyl-group to the sn-1 position of sn-glycerol 3-phosphate to form 1-acyl-sn-glycerol 3-phosphate (lysophosphatidic acid or LPA). Third, the enzyme 1-acyl-sn-glycerol-3-phosphate acyltransferase converts LPA into phosphatidic acid (PA or 1,2-diacyl-sn-glycerol 3-phosphate) by esterifying an acyl-group to the sn-2 position of the glycerol backbone. PA is then transferred to the inner mitochondrial membrane to continue cardiolipin synthesis. Fourth, magnesium-dependent phosphatidate cytidylyltransferase catalyzes the conversion of PA into CDP-diacylglycerol. Fifth, CDP-diacylglycerol--glycerol-3-phosphate 3-phosphatidyltransferase synthesizes phosphatidylglycerophosphate (PGP). Sixth, phosphatidylglycerophosphatase and protein-tyrosine phosphatase dephosphorylates PGP to form phosphatidylglycerol (PG). Last, cardiolipin synthase catalyzes the synthesis of cardiolipin by transferring a phosphatidyl group from a second CDP-diacylglycerol to PG. It requires a divalent metal cation cofactor.

Reactions among these elements:
1. Dihydroxyacetone phosphate + NADH => Glycerol 3-phosphate + NAD; catalysed by Glycerol-3-phosphate dehydrogenase [NAD(+)], cytoplasmic (Gpd1)

Proteins:
Glycerol-3-phosphate dehydrogenase [NAD(+)], cytoplasmic (Gpd1, P13707); Glycerol-3-phosphate dehydrogenase [NAD(+)], cytoplasmic (Gpd1, Q5DTS5); 1-Acyl-sn-glycerol-3-phosphate acyltransferase epsilon (Agpat5, Q9D1E8); 1-acyl-sn-glycerol-3-phosphate acyltransferase epsilon (Agpat5, Q8CGN6); Phosphatidate cytidylyltransferase 2 (Cds2, Q99L43); Phosphatidate cytidylyltransferase 2 (Cds2, Q6NSU1); CDP-diacylglycerol--glycerol-3-phosphate 3-phosphatidyltransferase, mitochondrial (Pgs1, Q8BHF7); CDP-diacylglycerol--glycerol-3-phosphate 3-phosphatidyltransferase, mitochondrial (Pgs1, Q8R4R7); Phosphatidylglycerophosphatase and protein-tyrosine phosphatase 1 (Ptpmt1, Q66GT5); Phosphatidylglycerophosphatase and protein-tyrosine phosphatase 1 (Ptpmt1, Q9D622); Glycerol-3-phosphate acyltransferase; Cardiolipin synthase

Genes in the diagram:
Gpam, Crls1

Metabolites:
CDP-DG(i-16:0/i-16:0); Coenzyme A; Cytidine monophosphate; Cytidine triphosphate; Dihydroxyacetone phosphate; Glycerol 3-phosphate; Hydrogen Ion; Isohexadecanoyl-CoA; NAD; NADH; PG(16:0/16:0); Phosphate; Pyrophosphate; Water